364410.3 (emmamglass/ProbioticsAndWomensHealth): Biotin metabolism
Organism: Granulibacter bethesdensis
7 reactions and 10 genes.
The model file names no subsystems; reactions are grouped by the subsystem or pathway that their identifiers have in BiGG, VMH, KEGG or MetaCyc, so a group may be only a fragment of its pathway.
The model names genes by KEGG entries, such as gbs:GbCGDNIH4_1288. These are probably homologs, not this organism's own genes.

1. Biotin:CoA ligase (AMP-forming), EC 6.2.1.11, 6.3.4.10, 6.3.4.11
   BIOT + ATP → Biotinyl-5-AMP + PPi  (cytosol)
   Genes: gbs:GbCGDNIH4_1288

2. Biotinyl-5'-AMP:apo-[carboxylase] ligase (AMP-forming), EC 6.3.4.10, 6.3.4.11, 6.3.4.15
   Apo-[carboxylase] + Biotinyl-5-AMP ⇌ AMP + 2 H+ + Holo-[carboxylase]  (cytosol)
   Genes: gbs:GbCGDNIH4_1288

3. S-Adenosyl-L-Methionine:Malonyl-Coa O-Methyltransferase, EC 2.1.1.197
   S-Adenosyl-L-methionine + Malonyl-CoA ⇌ Malonyl-CoA methyl ester + S-Adenosyl-homocysteine  (cytosol)
   Genes: tti:THITH_16530

4. Pimelyl-[Acyl-Carrier Protein] Methyl Ester Hydrolase, EC 3.1.1.85
   O-[S-(6-methoxycarbonylhexanoyl)pantetheine-4'-phosphoryl]-L-serine(1-) residue + H2O ⇌ 7-Hydroxy-7-oxoheptanoyl-[acyl-carrier protein] + Methanol  (cytosol)
   Genes: gme:Gmet_0843 or fgu:SD28_04415 or phr:C6569_15060

5. 6-Carboxyhexanoyl-Coa:L-Alanine C-Carboxyhexanoyltransferase (Decarboxylating), EC 2.3.1.47
   Pimeloyl-CoA + L-Alanine + H+ ⇌ 8-Amino-7-oxononanoate + CoA + CO2  (cytosol)
   Genes: gbc:GbCGDNIH3_0498 or gbe:GbCGDNIH1_0239

6. 7,8-diaminonanoate transaminase, EC 2.6.1.62
   S-Adenosyl-L-methionine + 8-Amino-7-oxononanoate ⇌ S-Adenosyl-4-methylthio-2-oxobutanoate + 7-8-Diaminononanoate  (cytosol)
   Genes: gbs:GbCGDNIH4_0500

7. 7,8-Diaminononanoate:carbon-dioxide cyclo-ligase, EC 6.3.3.3
   7-8-Diaminononanoate + ATP + CO2 → Dethiobiotin + ADP + Phosphate + 3 H+  (cytosol)
   Genes: gbs:GbCGDNIH4_0496 or sgl:SG1466

Genes: gbs:GbCGDNIH4_0496, sgl:SG1466, gbs:GbCGDNIH4_1288, tti:THITH_16530, gme:Gmet_0843, fgu:SD28_04415, phr:C6569_15060, gbc:GbCGDNIH3_0498, gbe:GbCGDNIH1_0239, gbs:GbCGDNIH4_0500